Mada106 (Talon-Jost/SynCom): FUCDEGRA-NP
Organism: an organism or community that the file does not name
4 reactions and 1 gene.

- NAD + 1,2-Ethanediol ⇌ H+ + NADH + Glycolaldehyde in the cytosol. 1,2-Ethanediol:NAD+ oxidoreductase (EC 1.1.1.77), encoded by gnl_DSMZ_unitig_0_quiver_consensus_2879521_2878382.
- NAD + 1,2-Propanediol ⇌ H+ + NADH + L-Lactaldehyde in the cytosol. Propane-1,2-diol:NAD+ oxidoreductase (EC 1.1.1.77), encoded by gnl_DSMZ_unitig_0_quiver_consensus_2879521_2878382.
- NAD + (2S)-propane-1,2-diol ⇌ H+ + NADH + L-Lactaldehyde in the cytosol. (S)-Propane-1,2-diol:NAD+ oxidoreductase (EC 1.1.1.77), encoded by gnl_DSMZ_unitig_0_quiver_consensus_2879521_2878382.
- NAD + (R)-1,2-Propanediol ⇌ H+ + NADH + D-Lactaldehyde in the cytosol. (R)-Propane-1,2-diol:NAD+ oxidoreductase (EC 1.1.1.77), encoded by gnl_DSMZ_unitig_0_quiver_consensus_2879521_2878382.